AGORA2 Acinetobacter baumannii AB 2008 15 52: Inositol phosphate metabolism
Organism: Acinetobacter baumannii AB 2008 15 52
3 reactions and 1 gene.

reaction | equation | compartment | EC | gene rule | PMID
Myo-Inositol 1-Phosphatase | H2O + 1D-myo-inositol 1-phosphate(2-) -> myo-inositol + phosphate | cytosol | 3.1.3.25 | B753_RS0106865 | -
Myo-Inositol 3-Phosphatase | H2O + 1D-myo-inositol 3-phosphate(2-) -> myo-inositol + phosphate | cytosol | 3.1.3.25 | B753_RS0106865 | -
Myo-Inositol 4-Phosphatase | H2O + 1D-myo-inositol 4-phosphate(2-) -> myo-inositol + phosphate | cytosol | 3.1.3.25 | B753_RS0106865 | -